Model Exported from COBRA Toolbox (hongzhonglu/yeast_GEM_multi_omics_analysis): Nitrogen metabolism
Organism: Saccharomyces cerevisiae S288C
5 reactions and 1 gene.

1. bicarbonate formation (r_1664)
   CO2 + H2O ⇌ bicarbonate + H+  (cytoplasm)

2. bicarbonate formation (r_1665)
   CO2 + H2O ⇌ bicarbonate + H+  (cytoplasm)

3. bicarbonate formation (r_1668)
   CO2 + H2O ⇌ bicarbonate + H+  (cytoplasm)

4. nitric oxide, NADH2:oxygen oxidoreductase (r_4254)
   NADH + 2 oxygen + 2 nitric oxide → H+ + NAD + 2 nitrate  (cytoplasm)
   Genes: YHB1 [YGR234W]
   Note: added after new annotation (PR #142) | MetaNetX ID curated (PR #220) | KEGG ID curated (PR #220)

5. nitric oxide, NADPH2:oxygen oxidoreductase (r_4255)
   NADPH + 2 oxygen + 2 nitric oxide → H+ + NADP(+) + 2 nitrate  (cytoplasm)
   Genes: YHB1 [YGR234W]
   Note: added after new annotation (PR #142)